Glutathione metabolism in Acinetobacter baumannii AB TG2022
Subsystem of AGORA2 Acinetobacter baumannii AB TG2022, a genome-scale metabolic model of Acinetobacter baumannii AB TG2022, version 2.01. It holds 7 reactions and 11 genes.

- L-3-Cyanoalanine + L-glutamate + proton <=> gamma-Glutamyl-beta-cyanoalanine + Water in the cytosol. (5-Glutamyl)-peptide:amino-acid 5-glutamyltransferase (EC 2.3.2.2), encoded by B772_RS0111730. MetaNetX MNXR74185.
- L-3-Cyanoalanine + L-glutamate + 2 proton => gamma-Glutamyl-3-aminopropiononitrile + Carbon dioxide + Water in the cytosol. (5-Glutamyl)-peptide:amino-acid 5-glutamyltransferase (EC 2.3.2.2), encoded by B772_RS0111730. MetaNetX MNXR79647.
- L-cysteinylglycine + Water => L-cysteine + Glycine in the cytosol. Alanyl Aminopeptidase (Cys-Gly) (EC 3.4.11.1, 3.4.11.2, 3.4.11.23, 3.4.13.-, 3.4.13.18), encoded by (B772_RS0119085 or B772_RS0116790) or B772_RS0108155 or (B772_RS0105965 or B772_RS0119235) or B772_RS0111395. Rhea 28786; KEGG R00899; MetaNetX MNXR95828.
- ATP + L-cysteine + L-glutamate => ADP + gamma-L-Glutamyl-L-cysteine + proton + hydrogenphosphate in the cytosol. Gamma-Glutamylcysteine Synthetase (EC 6.3.2.2), encoded by B772_RS0109225. Rhea 13288; KEGG R00894; MetaNetX MNXR100074.
- ATP + gamma-L-Glutamyl-L-cysteine + Glycine => ADP + Reduced glutathione + proton + hydrogenphosphate in the cytosol. Glutathione Synthetase (EC 6.3.2.3), encoded by B772_RS0100345. Rhea 13560; KEGG R00497; MetaNetX MNXR100450.
- 2 Reduced glutathione + Hydrogen peroxide => Oxidized glutathione + 2 Water in the cytosol. Glutathione Peroxidase (EC 1.11.1.9), encoded by B772_RS0110585 or B772_RS0114780. MetaNetX MNXR2828.
- L-cysteinylglycine + L-glutamate => Reduced glutathione + Water in the cytosol. Gamma-glutamyltransferase (EC 2.3.2.2), encoded by B772_RS0111730. MetaNetX MNXR31648.